One subsystem of model_Bpertussis_diamond_auto (BioSystemsUM/merlinv4_paper), a genome-scale metabolic model of an organism or community that the file does not name: 8 reactions and 1 gene.

1. ATP + Ferulate + CoA <=> AMP + Diphosphate + Feruloyl-CoA, EC 6.2.1.12
   ATP + Ferulate + CoA ⇌ Diphosphate + AMP + Feruloyl-CoA  (inside)
   Genes: BP2870

2. ATP + trans-Cinnamate + CoA <=> AMP + Diphosphate + Cinnamoyl-CoA, EC 6.2.1.12
   ATP + trans-Cinnamate + CoA ⇌ Diphosphate + AMP + Cinnamoyl-CoA  (inside)
   Genes: BP2870

3. ATP + 4-Coumarate + CoA <=> AMP + Diphosphate + p-Coumaroyl-CoA, EC 6.2.1.12
   4-Coumarate + ATP + CoA ⇌ Diphosphate + AMP + p-Coumaroyl-CoA  (inside)
   Genes: BP2870

4. 2,4-Dihydroxycinnamoyl-CoA <=> Umbelliferone + CoA
   2,4-Dihydroxycinnamoyl-CoA ⇌ Umbelliferone + CoA  (inside)

5. ATP + Caffeate + CoA <=> AMP + Diphosphate + Caffeoyl-CoA, EC 6.2.1.12
   ATP + Caffeate + CoA ⇌ Diphosphate + AMP + Caffeoyl-CoA  (inside)
   Genes: BP2870

6. ATP + Sinapate + CoA <=> AMP + Diphosphate + Sinapoyl-CoA, EC 6.2.1.12
   Sinapate + ATP + CoA ⇌ Diphosphate + AMP + Sinapoyl-CoA  (inside)
   Genes: BP2870

7. 5-Hydroxyferulic acid methyl ester + CoA + ATP <=> 5-Hydroxyferuloyl-CoA + AMP + Diphosphate, EC 6.2.1.12
   ATP + 5-Hydroxyferulic acid methyl ester + CoA ⇌ Diphosphate + AMP + 5-Hydroxyferuloyl-CoA  (inside)
   Genes: BP2870

8. 6-Hydroxyferuloyl-CoA <=> Scopoletin + CoA
   6-Hydroxyferuloyl-CoA ⇌ Scopoletin + CoA  (inside)

Subsystem: Phenylpropanoid biosynthesis